Nucleotide Salvage Pathway in an organism or community that the file does not name
Subsystem of lane122s000600_bin.2.o (franciscozorrilla/soil_auxo), a genome-scale metabolic model of an organism or community that the file does not name. It holds 67 reactions and 32 genes.
The model file names no subsystems; reactions are grouped by the subsystem or pathway that their identifiers have in BiGG, VMH, KEGG or MetaCyc, so a group may be only a fragment of its pathway.

1. Adenine deaminase (ADD), EC 3.5.4.2
   Adenine + H2O + H+ → Hypoxanthine + Ammonium  (cytosol)
   Genes: k141_135542_flag_1_multi_3_0000_len_2407_3 or k141_374170_flag_1_multi_3_0000_len_4313_2
   Rhea 23688, 23689; KEGG R01244; MetaNetX MNXR95443

2. Hypoxanthine phosphoribosyltransferase (Hypoxanthine) (HXPRT), EC 2.4.2.8
   Hypoxanthine + 5-Phospho-alpha-D-ribose 1-diphosphate → IMP + Diphosphate  (cytosol)
   Genes: k141_105310_flag_1_multi_1_0000_len_1503_1
   Rhea 17973, 17974; KEGG R01132; MetaNetX MNXR100752

3. Purine-nucleoside phosphorylase (Deoxyinosine) (PUNP6), EC 2.4.2.1, 2.4.2.4
   Deoxyinosine + Phosphate ⇌ 2-Deoxy-D-ribose 1-phosphate + Hypoxanthine  (cytosol)
   Rhea 27750, 27751; KEGG R02748; MetaNetX MNXR103348

4. Adenylate cyclase (ADNCYC), EC 4.6.1.1
   ATP → CAMP + Diphosphate  (cytosol)
   Rhea 15389, 15390; KEGG R00089; MetaNetX MNXR95444

5. 3',5'-cyclic-nucleotide phosphodiesterase (PDE1), EC 3.1.4.17, 3.1.4.53
   CAMP + H2O → AMP + H+  (cytosol)
   Genes: k141_532397_flag_1_multi_2_0000_len_3265_1
   Rhea 25277, 25278; KEGG R00191; MetaNetX MNXR95886

6. Adenosine kinase (ADNK1), EC 2.7.1.20, 2.7.1.74
   Adenosine + ATP → ADP + AMP + H+  (cytosol)
   Genes: k141_516918_flag_1_multi_2_0000_len_2737_3
   Rhea 20824, 20825; KEGG R00185; MetaNetX MNXR95456

7. ADPribose diphosphatase (ADPRDP), EC 3.6.1.13
   ADPribose + H2O → AMP + 2 H+ + Alpha-D-Ribose 5-phosphate  (cytosol)
   Genes: k141_374540_flag_1_multi_2_0000_len_5449_2
   MetaNetX MNXR95480

8. ATP amine hydrolysis (spontaneous) (ATPHs), EC 3.5.4.17, 3.5.4.18
   ATP + H2O + H+ → ITP + Ammonium  (cytosol)
   Genes: none (spontaneous)
   Rhea 13037, 13038; KEGG R00088; MetaNetX MNXR96130

9. Adentylate kinase (ITP) (ADK4)
   AMP + ITP ⇌ ADP + IDP  (cytosol)
   Rhea 29867, 29868; MetaNetX MNXR95453

10. Nucleoside triphosphate pyrophosphorylase (itp) (NTPP9), EC 3.6.1.-, 3.6.1.8, 3.6.1.9
   H2O + ITP → H+ + IMP + Diphosphate  (cytosol)
   Genes: k141_521264_flag_1_multi_4_0000_len_2794_2
   Rhea 29399, 29400; KEGG R00720; MetaNetX MNXR102056

11. ATP:cytidine 5'-phosphotransferase (CYTDK1), EC 2.7.1.213, 2.7.1.48
   ATP + Cytidine → ADP + CMP + H+  (cytosol)
   Genes: k141_40945_flag_1_multi_3_0000_len_2783_2
   Rhea 24674, 24675; KEGG R00513; MetaNetX MNXR97041

12. Cytidine kinase (GTP) (CYTDK2), EC 2.7.1.213, 2.7.1.48
   Cytidine + GTP → CMP + GDP + H+  (cytosol)
   Genes: k141_40945_flag_1_multi_3_0000_len_2783_2
   Rhea 28162, 28163; KEGG R00517; MetaNetX MNXR97042

13. Deoxycytidine deaminase (DCYTD), EC 3.5.4.5
   Deoxycytidine + H2O + H+ → Deoxyuridine + Ammonium  (cytosol)
   Rhea 13433, 13434; KEGG R02485; MetaNetX MNXR97207

14. Deoxyuridine kinase (ATP:Deoxyuridine) (DURIK1), EC 2.7.1.145, 2.7.1.21
   ATP + Deoxyuridine → ADP + DUMP + H+  (cytosol)
   Genes: k141_128519_flag_1_multi_3_0000_len_4388_2
   Rhea 28206, 28207; KEGG R02099; MetaNetX MNXR97817

15. 5'-nucleotidase (dUMP) (NTD1), EC 3.1.3.5, 3.1.3.89
   DUMP + H2O → Deoxyuridine + Phosphate  (cytosol)
   Genes: k141_336684_flag_1_multi_3_0000_len_3666_3
   Rhea 29355, 29356; KEGG R02102; MetaNetX MNXR102028

16. Thymidylate synthase (TMDS), EC 2.1.1.45
   DUMP + 5,10-Methylenetetrahydrofolate → 7,8-Dihydrofolate + DTMP  (cytosol)
   Genes: k141_438369_flag_1_multi_3_0000_len_2047_2
   Rhea 12104, 12105; KEGG R02101; MetaNetX MNXR104889

17. DTMP kinase (DTMPK), EC 2.7.4.12, 2.7.4.13, 2.7.4.9
   ATP + DTMP ⇌ ADP + DTDP  (cytosol)
   Rhea 13517, 13518; KEGG R02094; MetaNetX MNXR97804

18. Nucleoside-diphosphate kinase (ATP:dTDP) (NDPK4), EC 2.7.4.6
   ATP + DTDP ⇌ ADP + DTTP  (cytosol)
   Genes: k141_401206_flag_1_multi_2_0000_len_1588_2 or k141_480382_flag_1_multi_2_0000_len_2467_1
   Rhea 27682, 27683; KEGG R02093; MetaNetX MNXR101937

19. Nucleoside triphosphate pyrophosphorylase (dttp) (NTPP7), EC 3.6.1.19, 3.6.1.9
   DTTP + H2O → DTMP + H+ + Diphosphate  (cytosol)
   Genes: k141_12386_flag_1_multi_4_0000_len_3031_4
   Rhea 28534, 28535; KEGG R11323; MetaNetX MNXR97809

20. 5'-nucleotidase (dTMP) (NTD5), EC 3.1.3.35, 3.1.3.5, 3.1.3.89
   DTMP + H2O → Phosphate + Thymidine  (cytosol)
   Genes: k141_336684_flag_1_multi_3_0000_len_3666_3
   Rhea 11080, 11081; KEGG R01569; MetaNetX MNXR102035

21. Thymidine kinase (ATP:thymidine) (TMDK1), EC 2.7.1.145, 2.7.1.21
   ATP + Thymidine → ADP + DTMP + H+  (cytosol)
   Genes: k141_128519_flag_1_multi_3_0000_len_4388_2
   Rhea 19129, 19130; KEGG R01567; MetaNetX MNXR104885

22. Diguanylate cyclase (DGUNC)
   2 GTP → Cyclic diguanosine monophosphate + 2 Diphosphate  (cytosol)
   Genes: k141_106592_flag_1_multi_4_0000_len_2455_2 or k141_218049_flag_1_multi_3_0000_len_6040_6 or k141_241158_flag_1_multi_3_0000_len_2207_2 or k141_311544_flag_1_multi_4_0000_len_4464_3 or k141_328104_flag_1_multi_3_0000_len_2338_2 or k141_50480_flag_1_multi_3_0000_len_4026_5 or k141_532397_flag_1_multi_2_0000_len_3265_1
   MetaNetX MNXR97353

23. GTP amine hydrolysis (spontaneous) (GTPHs)
   GTP + H2O + H+ → Ammonium + XTP  (cytosol)
   Genes: none (spontaneous)
   MetaNetX MNXR100459

24. Nucleoside triphosphate pyrophosphorylase (xtp) (NTPP11), EC 3.6.1.-, 3.6.1.66
   H2O + XTP → H+ + Diphosphate + Xanthosine 5'-phosphate  (cytosol)
   Genes: k141_521264_flag_1_multi_4_0000_len_2794_2
   Rhea 28610, 28611; KEGG R02720; MetaNetX MNXR102051

25. Guanine phosphoribosyltransferase (GUAPRT), EC 2.4.2.22, 2.4.2.7, 2.4.2.8
   Guanine + 5-Phospho-alpha-D-ribose 1-diphosphate → GMP + Diphosphate  (cytosol)
   Genes: k141_105310_flag_1_multi_1_0000_len_1503_1
   Rhea 25424, 25425; KEGG R01229; MetaNetX MNXR100409

26. Guanylate kinase (GMP:ATP) (GK1), EC 2.7.4.8
   ATP + GMP ⇌ ADP + GDP  (cytosol)
   Genes: k141_313219_flag_1_multi_1_0000_len_1568_1
   Rhea 20780, 20781; KEGG R00332; MetaNetX MNXR100144

27. Linear diguanylate phosphodiesterase (LDGUNPD)
   5-Phosphoguanylyl(3->5)guanosine + H2O → 2 GMP + H+  (cytosol)
   MetaNetX MNXR101036

28. Nucleoside-diphosphate kinase (ATP:GDP) (NDPK1), EC 2.7.4.6
   ATP + GDP ⇌ ADP + GTP  (cytosol)
   Genes: k141_401206_flag_1_multi_2_0000_len_1588_2 or k141_480382_flag_1_multi_2_0000_len_2467_1
   Rhea 27686, 27687; KEGG R00330; MetaNetX MNXR96119

29. Nucleoside-diphosphate kinase (ATP:UDP) (NDPK2), EC 2.7.4.6
   ATP + UDP ⇌ ADP + UTP  (cytosol)
   Genes: k141_401206_flag_1_multi_2_0000_len_1588_2 or k141_480382_flag_1_multi_2_0000_len_2467_1
   Rhea 25098, 25099; KEGG R00156; MetaNetX MNXR101935

30. Nucleoside triphosphate pyrophosphorylase (utp) (NTPP8), EC 3.6.1.8, 3.6.1.9
   H2O + UTP → H+ + Diphosphate + UMP  (cytosol)
   Genes: k141_12386_flag_1_multi_4_0000_len_3031_4
   Rhea 29395, 29396; KEGG R00662; MetaNetX MNXR102055

31. 5'-nucleotidase (UMP) (NTD2), EC 3.1.3.5
   H2O + UMP → Phosphate + Uridine  (cytosol)
   Genes: k141_336684_flag_1_multi_3_0000_len_3666_3
   Rhea 29359, 29360; KEGG R00963; MetaNetX MNXR102032

32. Uridine kinase  ATPUridine (URIK1), EC 2.7.1.213, 2.7.1.48
   ATP + Uridine → ADP + H+ + UMP  (cytosol)
   Genes: k141_40945_flag_1_multi_3_0000_len_2783_2
   Rhea 16825, 16826; KEGG R00964; MetaNetX MNXR105162

33. UMP kinase (UMPK), EC 2.7.4.14, 2.7.4.22, 2.7.4.4
   ATP + UMP ⇌ ADP + UDP  (cytosol)
   Genes: k141_480643_flag_1_multi_2_0000_len_3058_5
   Rhea 24400, 24401; KEGG R00158; MetaNetX MNXR105118

34. Uridine kinase (GTP:Uridine) (URIK2), EC 2.7.1.48
   GTP + Uridine → GDP + H+ + UMP  (cytosol)
   Genes: k141_40945_flag_1_multi_3_0000_len_2783_2
   Rhea 27650, 27651; KEGG R00968; MetaNetX MNXR105163

35. Ribonucleoside-triphosphate reductase (UTP) (flavodoxin) (RNTR4c)
   Flavodoxin (reduced) - obsolete + UTP → DUTP + Flavodoxin (oxidized) - obsolete + H2O  (cytosol)
   Genes: k141_128519_flag_1_multi_3_0000_len_4388_4
   MetaNetX MNXR104080

36. DUTP diphosphatase (DUTPDP), EC 3.6.1.-, 3.6.1.23, 3.6.1.9
   DUTP + H2O → DUMP + H+ + Diphosphate  (cytosol)
   Genes: k141_30602_flag_1_multi_4_0000_len_2499_1
   Rhea 10248, 10249; KEGG R02100; MetaNetX MNXR97822

37. Nucleoside-diphosphate kinase (ATP:dUDP) (NDPK6), EC 2.7.4.6
   ATP + DUDP ⇌ ADP + DUTP  (cytosol)
   Genes: k141_401206_flag_1_multi_2_0000_len_1588_2 or k141_480382_flag_1_multi_2_0000_len_2467_1
   Rhea 28582, 28583; KEGG R02331; MetaNetX MNXR101938

38. Nucleoside-diphosphate kinase (ATP:CDP) (NDPK3), EC 2.7.4.6
   ATP + CDP ⇌ ADP + CTP  (cytosol)
   Genes: k141_401206_flag_1_multi_2_0000_len_1588_2 or k141_480382_flag_1_multi_2_0000_len_2467_1
   Rhea 25237, 25238; KEGG R00570; MetaNetX MNXR101936

39. Nucleoside triphosphate pyrophosphorylase (ctp) (NTPP4), EC 3.6.1.65, 3.6.1.8, 3.6.1.9
   CTP + H2O → CMP + H+ + Diphosphate  (cytosol)
   Genes: k141_12386_flag_1_multi_4_0000_len_3031_4
   Rhea 27762, 27763; KEGG R00515; MetaNetX MNXR102053

40. Ribonucleoside-triphosphate reductase (CTP) (flavodoxin) (RNTR3c)
   CTP + Flavodoxin (reduced) - obsolete → DCTP + Flavodoxin (oxidized) - obsolete + H2O  (cytosol)
   Genes: k141_128519_flag_1_multi_3_0000_len_4388_4
   MetaNetX MNXR104077

41. Nucleoside-diphosphate kinase (ATP:dCDP) (NDPK7), EC 2.7.4.6
   ATP + DCDP ⇌ ADP + DCTP  (cytosol)
   Genes: k141_401206_flag_1_multi_2_0000_len_1588_2 or k141_480382_flag_1_multi_2_0000_len_2467_1
   Rhea 27678, 27679; KEGG R02326; MetaNetX MNXR101939

42. Nucleoside triphosphate pyrophosphorylase (dctp) (NTPP3), EC 3.6.1.12, 3.6.1.65, 3.6.1.9
   DCTP + H2O → DCMP + H+ + Diphosphate  (cytosol)
   Genes: k141_12386_flag_1_multi_4_0000_len_3031_4
   Rhea 22636, 22637; KEGG R01668; MetaNetX MNXR97203

43. Cytidylate kinase (dCMP) (CYTK2), EC 2.7.4.13, 2.7.4.14, 2.7.4.25
   ATP + DCMP ⇌ ADP + DCDP  (cytosol)
   Rhea 25094, 25095; KEGG R01665; MetaNetX MNXR97053

44. Nucleoside triphosphate pyrophosphorylase (gtp) (NTPP2), EC 3.6.1.-, 3.6.1.8, 3.6.1.9
   GTP + H2O → GMP + H+ + Diphosphate  (cytosol)
   Genes: k141_12386_flag_1_multi_4_0000_len_3031_4
   Rhea 29391, 29392; KEGG R00426; MetaNetX MNXR102052

45. Nucleoside triphosphate pyrophosphorylase (atp) (NTPP6), EC 3.6.1.8, 3.6.1.9
   ATP + H2O → AMP + H+ + Diphosphate  (cytosol)
   Genes: k141_12386_flag_1_multi_4_0000_len_3031_4
   Rhea 14245, 14246; KEGG R00087; MetaNetX MNXR102054

46. Ribonucleoside-diphosphate reductase (ADP) (RNDR1), EC 1.17.4.1
   ADP + Reduced thioredoxin → DADP + H2O + Oxidized thioredoxin  (cytosol)
   Genes: k141_10154_flag_1_multi_2_0000_len_2343_1 or k141_322023_flag_1_multi_3_0000_len_2976_4 or k141_384621_flag_1_multi_3_0000_len_2938_2 or k141_398994_flag_1_multi_3_0000_len_2316_2 or (k141_168869_flag_1_multi_3_0000_len_3025_2 and k141_406506_flag_1_multi_4_0000_len_11666_11)
   KEGG R02017; MetaNetX MNXR104060

47. Deoxyadenylate kinase (DADK), EC 2.7.4.11, 2.7.4.13, 2.7.4.3
   ATP + DAMP ⇌ ADP + DADP  (cytosol)
   Rhea 23100, 23101; KEGG R01547; MetaNetX MNXR96117

48. Nucleoside-diphosphate kinase (ATP:dADP) (NDPK8), EC 2.7.4.6
   ATP + DADP ⇌ ADP + DATP  (cytosol)
   Genes: k141_401206_flag_1_multi_2_0000_len_1588_2 or k141_480382_flag_1_multi_2_0000_len_2467_1
   Rhea 27674, 27675; KEGG R01137; MetaNetX MNXR101940

49. DATP amine hydrolysis (spontaneous) (DATPHs)
   DATP + H2O + H+ → DITP(4-) + Ammonium  (cytosol)
   Genes: none (spontaneous)
   MetaNetX MNXR97174

50. Nucleoside triphosphate pyrophosphorylase (ditp) (NTPP10), EC 3.6.1.-, 3.6.1.66
   DITP(4-) + H2O → DIMP C10H12N4O7P + H+ + Diphosphate  (cytosol)
   Genes: k141_521264_flag_1_multi_4_0000_len_2794_2
   Rhea 28342, 28343; KEGG R03531; MetaNetX MNXR102050

51. 5'-nucleotidase (dIMP) (NTD12)
   DIMP C10H12N4O7P + H2O → Deoxyinosine + Phosphate  (cytosol)
   Rhea 29383, 29384; MetaNetX MNXR102031

52. Nucleoside triphosphate pyrophosphorylase (datp) (NTPP5), EC 3.6.1.19, 3.6.1.9
   DATP + H2O → DAMP + H+ + Diphosphate  (cytosol)
   Genes: k141_12386_flag_1_multi_4_0000_len_3031_4
   Rhea 28334, 28335; MetaNetX MNXR97173

53. Ribonucleoside-diphosphate reductase (ADP) (glutaredoxin) (RNDR1b)
   ADP + Glutaredoxin (reduced) → DADP + Glutaredoxin (oxidized) + H2O  (cytosol)
   Genes: k141_486917_flag_1_multi_2_9968_len_7573_6
   MetaNetX MNXR104061

54. Ribonucleoside-diphosphate reductase (GDP) (RNDR2), EC 1.17.4.1
   GDP + Reduced thioredoxin → DGDP + H2O + Oxidized thioredoxin  (cytosol)
   Genes: k141_10154_flag_1_multi_2_0000_len_2343_1 or k141_322023_flag_1_multi_3_0000_len_2976_4 or k141_384621_flag_1_multi_3_0000_len_2938_2 or k141_398994_flag_1_multi_3_0000_len_2316_2 or (k141_168869_flag_1_multi_3_0000_len_3025_2 and k141_406506_flag_1_multi_4_0000_len_11666_11)
   KEGG R02019; MetaNetX MNXR104062

55. Deoxyguanylate kinase (dGMP:ATP) (DGK1), EC 2.7.4.12, 2.7.4.13, 2.7.4.8
   ATP + DGMP ⇌ ADP + DGDP  (cytosol)
   Genes: k141_313219_flag_1_multi_1_0000_len_1568_1
   Rhea 12697, 12698; KEGG R02090; MetaNetX MNXR97320

56. Nucleoside-diphosphate kinase (ATP:dGDP) (NDPK5), EC 2.7.4.6
   ATP + DGDP ⇌ ADP + DGTP  (cytosol)
   Genes: k141_401206_flag_1_multi_2_0000_len_1588_2 or k141_480382_flag_1_multi_2_0000_len_2467_1
   Rhea 27690, 27691; KEGG R01857; MetaNetX MNXR96118

57. Nucleoside triphosphate pyrophosphorylase (dgtp) (NTPP1), EC 3.6.1.-, 3.6.1.19, 3.6.1.9
   DGTP + H2O → DGMP + H+ + Diphosphate  (cytosol)
   Genes: k141_12386_flag_1_multi_4_0000_len_3031_4
   Rhea 28362, 28363; KEGG R01855; MetaNetX MNXR102049

58. Nucleoside triphosphate tripolyhydrolase (NTPTP1), EC 3.1.5.1
   DGTP + H2O → Deoxyguanosine + Inorganic triphosphate  (cytosol)
   Genes: k141_467552_flag_1_multi_2_0000_len_2662_2
   Rhea 15193, 15194; KEGG R01856; MetaNetX MNXR102057

59. Ribonucleoside-diphosphate reductase (GDP) (glutaredoxin) (RNDR2b)
   GDP + Glutaredoxin (reduced) → DGDP + Glutaredoxin (oxidized) + H2O  (cytosol)
   Genes: k141_486917_flag_1_multi_2_9968_len_7573_6
   MetaNetX MNXR104063

60. Ribonucleoside-diphosphate reductase (CDP) (RNDR3), EC 1.17.4.1
   CDP + Reduced thioredoxin → DCDP + H2O + Oxidized thioredoxin  (cytosol)
   Genes: k141_10154_flag_1_multi_2_0000_len_2343_1 or k141_322023_flag_1_multi_3_0000_len_2976_4 or k141_384621_flag_1_multi_3_0000_len_2938_2 or k141_398994_flag_1_multi_3_0000_len_2316_2 or (k141_168869_flag_1_multi_3_0000_len_3025_2 and k141_406506_flag_1_multi_4_0000_len_11666_11)
   KEGG R02024; MetaNetX MNXR104064

61. Ribonucleoside-diphosphate reductase (CDP) (glutaredoxin) (RNDR3b)
   CDP + Glutaredoxin (reduced) → DCDP + Glutaredoxin (oxidized) + H2O  (cytosol)
   Genes: k141_486917_flag_1_multi_2_9968_len_7573_6
   MetaNetX MNXR104065

62. Ribonucleoside-diphosphate reductase (UDP) (RNDR4), EC 1.17.4.1
   Reduced thioredoxin + UDP → DUDP + H2O + Oxidized thioredoxin  (cytosol)
   Genes: k141_10154_flag_1_multi_2_0000_len_2343_1 or k141_322023_flag_1_multi_3_0000_len_2976_4 or k141_384621_flag_1_multi_3_0000_len_2938_2 or k141_398994_flag_1_multi_3_0000_len_2316_2 or (k141_168869_flag_1_multi_3_0000_len_3025_2 and k141_406506_flag_1_multi_4_0000_len_11666_11)
   KEGG R02018; MetaNetX MNXR104066

63. Ribonucleoside-diphosphate reductase (UDP) (glutaredoxin) (RNDR4b)
   Glutaredoxin (reduced) + UDP → DUDP + Glutaredoxin (oxidized) + H2O  (cytosol)
   Genes: k141_486917_flag_1_multi_2_9968_len_7573_6
   MetaNetX MNXR104067

64. Ribonucleoside-triphosphate reductase (ATP) (flavodoxin) (RNTR1c)
   ATP + Flavodoxin (reduced) - obsolete → DATP + Flavodoxin (oxidized) - obsolete + H2O  (cytosol)
   Genes: k141_128519_flag_1_multi_3_0000_len_4388_4
   MetaNetX MNXR104071

65. Ribonucleoside-triphosphate reductase (GTP) (flavodoxin) (RNTR2c)
   Flavodoxin (reduced) - obsolete + GTP → DGTP + Flavodoxin (oxidized) - obsolete + H2O  (cytosol)
   Genes: k141_128519_flag_1_multi_3_0000_len_4388_4
   MetaNetX MNXR104074

66. Nicotinate-nucleotide adenylyltransferase (NNATr), EC 2.7.7.1, 2.7.7.18
   ATP + H+ + Nicotinate D-ribonucleotide ⇌ Deamino-NAD+ + Diphosphate  (cytosol)
   Rhea 22860, 22861; KEGG R03005; MetaNetX MNXR101978

67. Uracil phosphoribosyltransferase (UPPRT), EC 2.4.2.9
   5-Phospho-alpha-D-ribose 1-diphosphate + Uracil → Diphosphate + UMP  (cytosol)
   Rhea 13017, 13018; KEGG R00966; MetaNetX MNXR105142